One subsystem of AGORA2 Acinetobacter baumannii IS 116, a genome-scale metabolic model of Acinetobacter baumannii IS 116, version 2.01: 4 reactions and 8 genes.

reaction | equation | compartment | EC | gene rule | PMID
Malonate decarboxylase | Malonate + H+ → Acetate + CO2 | cytosol | 4.1.1.89 | unknown genes and ACINIS116_RS21470 and unknown gene and ACINIS116_RS21455 and ACINIS116_RS21460 and ACINIS116_RS21450 | -
NADPH protein-disulfide oxidoreductase | NADP+ + Protein dithiol ⇌ H+ + NADPH + Protein disulfide | cytosol | - | ACINIS116_RS08610 | -
Tricarballylate oxidase | Ubiquinone-8 + Tricarballylate → cis-Aconitate + Ubiquinol-8 | cytosol | - | ACINIS116_RS19650 and ACINIS116_RS19655 | -
Peptide-methionine thioredoxin-disulfide S-oxidoreductase | H2O + Peptide-L-methionine + Oxidized thioredoxin ⇌ Peptide-L-methionine (R)-S-oxide + Reduced thioredoxin | cytosol | - | ACINIS116_RS12490 | -

Subsystem: Others